Alcanivorax-pacificus (paromita98/RECONSTRUCTION-OF-GENOME-SCALE-METABOLIC-MODEL): trehalose degradation I (low osmolarity)
Organism: Isoalcanivorax pacificus
3 reactions.

- ATP + D-Glucose -> H+ + ADP + D-glucose-6-phosphate in the cytosol. ATP:D-glucose 6-phosphotransferase (EC 2.7.1.1, 2.7.1.2), no gene assigned.
- ATP + beta-D-Glucose -> H+ + ADP + beta-D-Glucose 6-phosphate in the cytosol. ATP:beta-D-glucose 6-phosphotransferase (EC 2.7.1.1, 2.7.1.2), no gene assigned.
- ATP + ALPHA-D-GLUCOSE -> H+ + ADP + 6-O-phosphonato-alpha-D-glucopyranose in the cytosol. ATP:alpha-D-glucose 6-phosphotransferase (EC 2.7.1.1, 2.7.1.2), no gene assigned.